L-cysteine degradation II in an organism or community that the file does not name
Subsystem of E_rectale_ATCC33656 (cumbof/muODE), a genome-scale metabolic model of an organism or community that the file does not name. It holds 7 reactions and 4 genes.

1. L-cystathionine cysteine-lyase (deaminating; 2-oxobutanoate-forming), EC 4.4.1.1, 4.4.1.28
   H2O + Cystathionine => NH3 + 2-Oxobutyrate + L-Cysteine  (cytosol)
   Genes: NC_012781_1_1254 or NC_012781_1_2060 or NC_012781_1_766 or NC_012781_1_778

2. L-Cysteine hydrogen-sulfide-lyase (deaminating; pyruvate-forming), EC 4.4.1.13
   H2O + L-Cysteine => H+ + Pyruvate + NH3 + H2S  (cytosol)
   Genes: NC_012781_1_1254 or NC_012781_1_2060 or NC_012781_1_766 or NC_012781_1_778

3. L-Cystine L-Cysteine-lyase (deaminating), EC 4.4.1.13
   H2O + L-Cystine <=> Pyruvate + NH3 + Thiocysteine  (cytosol)
   Genes: NC_012781_1_1254 or NC_012781_1_2060 or NC_012781_1_766 or NC_012781_1_778

4. Selenomethionine methanethiol-lyase (deaminating), EC 4.4.1.1, 4.4.1.28
   H2O + Selenomethionine <=> NH3 + 2-Oxobutyrate + Methaneselenol  (cytosol)
   Genes: NC_012781_1_1254 or NC_012781_1_2060 or NC_012781_1_766 or NC_012781_1_778

5. Selenocystathionine Lysteine-lyase (deaminating), EC 4.4.1.1, 4.4.1.28
   H2O + Selenocystathionine <=> NH3 + 2-Oxobutyrate + Selenocysteine  (cytosol)
   Genes: NC_012781_1_1254 or NC_012781_1_2060 or NC_012781_1_766 or NC_012781_1_778

6. 2-Aminobut-2-enoate aminohydrolase (spontaneous), EC 4.4.1.1, 4.4.1.28
   H2O + 2-Aminobut-2-enoate => NH3 + 2-Oxobutyrate  (cytosol)
   Genes: NC_012781_1_1254 or NC_012781_1_2060 or NC_012781_1_766 or NC_012781_1_778

7. 2-iminopropanoate deaminase, EC 3.5.99.10
   H2O + 2-iminiopropanoate => Pyruvate + NH3  (cytosol)

Genes: NC_012781_1_1254, NC_012781_1_2060, NC_012781_1_766, NC_012781_1_778